AGORA2 Escherichia coli KTE73: Folate metabolism
Organism: Escherichia coli KTE73
29 reactions and 32 genes.

reaction | equation | compartment | EC | gene rule | PMID
ADCS: 4-amino-4-deoxychorismate synthase | chorismate + L-glutamine => 4-amino-4-deoxychorismate + L-glutamate | cytosol | 2.6.1.85 | 1182680.3.2008_22.peg or 1182680.3.3675_21.peg | -
ADCL: 4-aminobenzoate synthase | 4-amino-4-deoxychorismate => 4-Aminobenzoate + H+ + Pyruvate | cytosol | 4.1.3.38 | 1182680.3.1228.peg | -
DHPS: dihydropteroate synthase | 2-Amino-4-hydroxy-6-hydroxymethyl-7,8-dihydropteridine + 4-Aminobenzoate => Dihydropteroate + H2O | cytosol | 2.5.1.15 | (A1UI_RS21495 or WP_000764731.1) or WP_000445231.1 | -
DHFS: dihydrofolate synthase | ATP + Dihydropteroate + L-glutamate => ADP + 7,8-Dihydrofolate + H+ + phosphate | cytosol | 6.3.2.12 | 1182680.3.2540_11_19.peg | -
DHFOR2: dihydrofolate reductase | 7,8-Dihydrofolate + NADP+ <=> Folate + NADPH | cytosol | 1.5.1.3 | A1UI_RS06605 or (WP_000624375.1 or A1UI_RS15025) | -
DHFR: Dihydrofolate Reductase | 7,8-Dihydrofolate + H+ + NADPH <=> NADP+ + 5,6,7,8-Tetrahydrofolate | cytosol | 1.5.1.3 | 1182680.3.4871_12.peg | -
5MTHFGLUNFT: 5-Formyltetrahydrofolate:L-glutamate N-formiminotransferase | 5-formyltetrahydrofolate(2-) + L-glutamate <=> H+ + N-Formyl-L-glutamate + 5,6,7,8-Tetrahydrofolate | cytosol | - | A1UI_RS21015 or WP_000004473.1 | -
FPGS_tm: TetrahydrofolateL-glutamate gamma-ligase (ADP-forming) | ATP + L-glutamate + 5,6,7,8-Tetrahydrofolate => ADP + H+ + phosphate + Tetrahydrofolyl-[Glu](2) | cytosol | 6.3.2.17 | 1182680.3.2540_11_19.peg | -
GLUFORT: Glutamate formiminotransferase (EC 2.1.2.5) @ Glutamate formyltransferase | 5-Formiminotetrahydrofolate + L-glutamate <=> N-Formimidoyl-L-glutamate + H+ + 5,6,7,8-Tetrahydrofolate | cytosol | 2.1.2.5 | A1UI_RS21015 or WP_000004473.1 | -
GLYCL: Glycine Cleavage System | Glycine + NAD+ + 5,6,7,8-Tetrahydrofolate => CO2 + 5,10-Methylenetetrahydrofolate + NADH + Ammonium | cytosol | 2.1.2.10 | A1UI_RS02410 or WP_001028614.1 | -
METFR: methylenetetrahydrofolate reductase NADPH2 | 5-Methyltetrahydrofolate + NADP+ <=> 2 H+ + 5,10-Methylenetetrahydrofolate + NADPH | cytosol | 1.5.1.20 | A1UI_RS17645 or WP_000007523.1 | -
MTHFD: Methylenetetrahydrofolate Dehydrogenase (NADP) | 5,10-Methylenetetrahydrofolate + NADP+ <=> 5,10-Methenyltetrahydrofolate + NADPH | cytosol | 1.5.1.5 | A1UI_RS12140 and A1UI_RS12140 | -
FOMETR: aminomethyltransferase | 5-formyltetrahydrofolate(2-) + H+ <=> H2O + 5,10-Methenyltetrahydrofolate | cytosol | - | A1UI_RS02410 or WP_001028614.1 | -
MTHFC: Methenyltetrahydrofolate Cyclohydrolase | H2O + 5,10-Methenyltetrahydrofolate <=> 10-Formyltetrahydrofolate + H+ | cytosol | 3.5.4.9 | A1UI_RS12140 and A1UI_RS12140 | -
FPGS7: Folylpolyglutamate Synthetase (10Fthf) | 10-Formyltetrahydrofolate + ATP + 4 L-glutamate => 10-formyltetrahydrofolate-[Glu](5) + ADP + 3 H2O + H+ + phosphate | cytosol | 6.3.2.17 | A1UI_RS03175 and A1UI_RS03175 | -
FTHFD: formyltetrahydrofolate deformylase | 10-Formyltetrahydrofolate + H2O => Formate + H+ + 5,6,7,8-Tetrahydrofolate | cytosol | 3.5.1.10 | A1UI_RS08465 or WP_000555849.1 | -
THFHL: rxn03005 | N2-Formyl-N1-(5-phospho-D-ribosyl)glycinamide + 2 H+ + 5,6,7,8-Tetrahydrofolate <=> N1-(5-Phospho-D-ribosyl)glycinamide + H2O + 5,10-Methenyltetrahydrofolate | cytosol | - | WP_001028614.1 or A1UI_RS02410 | -
FOLD3: dihydropteroate synthase | 2-Amino-4-hydroxy-6-hydroxymethyl-7,8-dihydropteridine diphosphate + 4-Aminobenzoate => Dihydropteroate + Diphosphate | cytosol | 2.5.1.15 | 1182680.3.3500.peg | -
AKP1: alkaline phosphatase (Dihydroneopterin) | 7,8-dihydroneopterin 3-triphosphate(4-) + 3 H2O => Dihydroneopterin + 2 H+ + 3 phosphate | cytosol | 3.1.3.1 | WP_016241935.1 or A1UI_RS12825 | -
DHNPA: dihydroneopterin aldolase | Dihydroneopterin => 2-Amino-4-hydroxy-6-hydroxymethyl-7,8-dihydropteridine + glycolaldehyde | cytosol | 4.1.2.25 | 1182680.3.3370_7.peg | -
HPPK: 2-amino-4-hydroxy-6-hydroxymethyldihydropteridine diphosphokinase | 2-Amino-4-hydroxy-6-hydroxymethyl-7,8-dihydropteridine + ATP => 2-Amino-4-hydroxy-6-hydroxymethyl-7,8-dihydropteridine diphosphate + AMP + H+ | cytosol | 2.7.6.3 | 1182680.3.4986.peg | -
DAPMDH: Meso-diaminopimelate D-dehydrogenase | meso-2,6-Diaminoheptanedioate + H2O + NADP+ <=> H+ + L-2-Amino-6-oxopimelate + NADPH + Ammonium | cytosol | 1.4.1.16 | 1182680.3.3082.peg | -
DNTPPA: Dihydroneopterin triphosphate pyrophosphatase | 7,8-dihydroneopterin 3-triphosphate(4-) + H2O => Dihydroneopterin monophosphate + H+ + Diphosphate | cytosol | 3.6.1.- | - | -
DNMPPA: Dihydroneopterin monophosphate dephosphorylase | Dihydroneopterin monophosphate + H2O => Dihydroneopterin + phosphate | cytosol | 3.6.1.- | - | -
FTHFCL: 5-Formethyltetrahydrofolate Cyclo-Ligase | 5-formyltetrahydrofolate(2-) + ATP => ADP + 5,10-Methenyltetrahydrofolate + phosphate | cytosol | 6.3.3.2 | A1UI_RS00390 or WP_000192742.1 | -
r0120: GTP 7, 8-8, 9-Dihydrolase | GTP + H2O => Formamidopyrimidine nucleoside triphosphate | cytosol | 3.5.4.16 | A1UI_RS03950 or (A1UI_RS18970 or WP_001065695.1) | -
r0775: Formamidopyrimidine Nucleoside Triphosphate 7, 8-8, 9-Dihydrolase | Formamidopyrimidine nucleoside triphosphate + H2O => 2,5-Diaminopyrimidine nucleoside triphosphate + Formate + H+ | cytosol | 3.5.4.16 | A1UI_RS03950 or (A1UI_RS18970 or WP_001065695.1) | -
r0777: GTP 7, 8-8, 9-Dihydrolase | 2,5-Diaminopyrimidine nucleoside triphosphate => 2,5-Diamino-6-(5-triphosphoryl-3,4-trihydroxy-2-oxopentyl)- amino-4-oxopyrimidine | cytosol | 3.5.4.16 | A1UI_RS03950 or (WP_001065695.1 or A1UI_RS18970) | -
r0708: 2-Amino-4-Hydroxy-6- (Erythro-1, 2, 3-Trihydroxypropyl) Dihydropteridine Triphosphate 7, 8-8, 9-Dihydrolase | 7,8-dihydroneopterin 3-triphosphate(4-) + H2O => 2,5-Diamino-6-(5-triphosphoryl-3,4-trihydroxy-2-oxopentyl)- amino-4-oxopyrimidine | cytosol | 3.5.4.16 | A1UI_RS03950 or (A1UI_RS18970 or WP_001065695.1) | -

Genes: A1UI_RS21015, WP_000004473.1, 1182680.3.1228.peg, 1182680.3.2008_22.peg, 1182680.3.3675_21.peg, WP_016241935.1, A1UI_RS12825, 1182680.3.3082.peg, A1UI_RS06605, WP_000624375.1, A1UI_RS15025, 1182680.3.4871_12.peg, 1182680.3.2540_11_19.peg, 1182680.3.3370_7.peg, A1UI_RS21495, WP_000764731.1, WP_000445231.1, 1182680.3.3500.peg, A1UI_RS02410, WP_001028614.1, A1UI_RS03175, A1UI_RS00390, WP_000192742.1, A1UI_RS08465, WP_000555849.1, 1182680.3.4986.peg, A1UI_RS17645, WP_000007523.1, A1UI_RS12140, A1UI_RS03950, A1UI_RS18970, WP_001065695.1